Lysine biosynthesis in Yersinia enterocolitica serotype O:8 / biotype 1B (strain 8081)
Subsystem of Path2Models BMID000000141008, a genome-scale metabolic model of Yersinia enterocolitica serotype O:8 / biotype 1B (strain 8081). It holds 15 reactions and 14 genes.
The model assigns no subsystems; reactions are grouped by the KEGG pathway of their KEGG reaction, so a group may be only a fragment of its pathway. Arrows are two-way because the pipeline did not curate directions.

1. ATP:L-aspartate 4-phosphotransferase (MNXR861_i), EC 2.7.2.4
   ATP + L-aspartate(1-) <-> 4-phosphonato-L-aspartic acid(2-) + ADP  (intracellular)
   Genes: YE0112 or YE0600 or YE3873
   KEGG R00480

2. L-Aspartate-4-semialdehyde:NADP+ oxidoreductase (phosphorylating) (MNXR832_i), EC 1.2.1.11
   H(+) + 4-phosphonato-L-aspartic acid(2-) + NADPH <-> L-aspartate 4-semialdehyde + NADP(+) + phosphate  (intracellular)
   Genes: YE4018
   KEGG R02291

3. L-Homoserine:NAD+ oxidoreductase (MNXR3044_i), EC 1.1.1.3
   H(+) + NADH(2-) + L-aspartate 4-semialdehyde <-> L-homoserine zwitterion + NAD(+)  (intracellular)
   Genes: YE0112 or YE0600
   KEGG R01773

4. L-homoserine:NADP+ oxidoreductase (MNXR3045_i), EC 1.1.1.3
   H(+) + L-aspartate 4-semialdehyde + NADPH <-> L-homoserine zwitterion + NADP(+)  (intracellular)
   Genes: YE0112 or YE0600
   KEGG R01775

5. 2,3,4,5-Tetrahydrodipicolinate:NADP+ oxidoreductase (MNXR1556_i), EC 1.3.1.26
   H(+) + NADPH + (S)-2,3-dihydrodipicolinate <-> (S)-2,3,4,5-tetrahydrodipicolinate(2-) + NADP(+)  (intracellular)
   Genes: YE0620
   KEGG R04199

6. 2,3,4,5-Tetrahydrodipicolinate:NAD+ oxidoreductase (MNXR15595_i), EC 1.3.1.26
   H(+) + NADH(2-) + (S)-2,3-dihydrodipicolinate <-> (S)-2,3,4,5-tetrahydrodipicolinate(2-) + NAD(+)  (intracellular)
   Genes: YE0620
   KEGG R04198

7. Succinyl-CoA:2,3,4,5-tetrahydropyridine-2,6-dicarboxylate N-succinyltransferase (MNXR5036_i), EC 2.3.1.117
   H2O + (S)-2,3,4,5-tetrahydrodipicolinate(2-) + succinyl-CoA(5-) <-> CoA + L-2-succinylamino-6-oxoheptanedioate(3-)  (intracellular)
   Genes: YE3287
   KEGG R04365

8. N-Succinyl-L-2,6-diaminoheptanedioate:2-oxoglutarate amino-transferase (MNXR32377_i), EC 2.6.1.17
   L-2-succinylamino-6-oxoheptanedioate(3-) + L-glutamate <-> N-(3-carboxylatopropionyl)-LL-2,6-diaminopimelate(2-) + 2-oxoglutarate  (intracellular)
   Genes: YE3957
   KEGG R04475

9. N-Succinyl-LL-2,6-diaminoheptanedioate amidohydrolase (MNXR4792_i), EC 3.5.1.18
   succinate(2-) + (2S,6S)-2,6-diaminopimelic acid dizwitterion <-> N-(3-carboxylatopropionyl)-LL-2,6-diaminopimelate(2-) + H2O  (intracellular)
   Genes: YE1147
   KEGG R02734

10. L-aspartate-4-semialdehyde hydro-lyase [adding pyruvate and cyclizing; (2S,4S)-4-hydroxy-2,3,4,5-tetrahydrodipicolinate-forming] (MNXR61396_i), EC 4.3.3.-, 4.3.3.7
   pyruvate + L-aspartate 4-semialdehyde <-> H(+) + H2O + (4S)-4-hydroxy-2,3,4,5-tetrahydro-(2S)-dipicolinate  (intracellular)
   Genes: YE1137
   KEGG R10147

11. UDP-N-acetylmuramoyl-L-alanyl-D-glutamyl-meso-2,6-diaminoheptanedioate:D-alanyl-D-alanine ligase(ADP-forming) (MNXR5251_i), EC 6.3.2.10, 6.3.2.15
   H(+) + UDP-N-acetylmuramoyl-L-alanyl-D-glutamyl-6-carboxy-L-lysyl-D-alanyl-D-alanine + ADP + phosphate <-> UDP-N-acetylmuramoyl-L-alanyl-D-gamma-glutamyl-meso-2,6-diaminoheptanedioate(4-) + ATP + D-alanyl-D-alanine  (intracellular)
   Genes: YE0668
   KEGG R04617

12. UDP-N-acetylmuramoyl-L-alanyl-D-glutamate:(L)-meso-2,6-diaminoheptanedioate gamma-ligase (ADP-forming) (MNXR5186_i), EC 6.3.2.13
   H(+) + UDP-N-acetylmuramoyl-L-alanyl-D-gamma-glutamyl-meso-2,6-diaminoheptanedioate(4-) + ADP + phosphate <-> ATP + meso-2,6-diaminopimelic acid dizwitterion + UDP-N-acetylmuramoyl-L-alanyl-D-glutamate(4-)  (intracellular)
   Genes: YE0667
   KEGG R02788

13. LL-2,6-Diaminoheptanedioate 2-epimerase (MNXR1432_i), EC 5.1.1.7
   (2S,6S)-2,6-diaminopimelic acid dizwitterion <-> meso-2,6-diaminopimelic acid dizwitterion  (intracellular)
   Genes: YE0192
   KEGG R02735

14. meso-2,6-diaminoheptanedioate carboxy-lyase (L-lysine-forming) (MNXR1430_i), EC 4.1.1.20
   H(+) + meso-2,6-diaminopimelic acid dizwitterion <-> CO(2) + L-lysinium(1+)  (intracellular)
   Genes: YE3332
   KEGG R00451

15. 2-Hydroxybutane-1,2,4-tricarboxylate hydro-lyase (MNXR3441_i), EC 4.2.1.114, 4.2.1.36, 4.2.1.79
   H2O + but-1-ene-1,2,4-tricarboxylate <-> (2R)-homocitrate  (intracellular)
   Genes: YE1964
   KEGG R03444